One subsystem of eciCG875 (xueliang20/MPECMM), a genome-scale metabolic model of Corynebacterium glutamicum ATCC 13032: 3 reactions.
The model file names no subsystems; reactions are grouped by the subsystem or pathway that their identifiers have in BiGG, VMH, KEGG or MetaCyc, so a group may be only a fragment of its pathway.

- H2O + S-Ribosyl-L-homocysteine -> L-Homocysteine + D-Ribose in the cytosol. 5 deoxyribos 5 ylhomocysteinase (EC 4.4.1.21), no gene assigned.
- H2O + L-Cysteine -> H+ + Pyruvate + Ammonium + Hydrogen sulfide in the cytosol. Tryptophanase  L cysteine (EC 4.4.1.1, 4.4.1.28, 4.4.1.8), no gene assigned. Closed in the default model.
- H2O [cytosol] + L-Cysteine [cytosol] + 9.0016e-06 prot_Q8NN95 -> H+ [cytosol] + Pyruvate [cytosol] + Ammonium [cytosol] + Hydrogen sulfide [cytosol]. Tryptophanase  L cysteine (EC 4.4.1.1, 4.4.1.28, 4.4.1.8), no gene assigned.

Subsystem: Amino acids and related molecules